One subsystem of Diaphorobacter-nitroreducens (paromita98/RECONSTRUCTION-OF-GENOME-SCALE-METABOLIC-MODEL), a genome-scale metabolic model of Diaphorobacter nitroreducens: 9 reactions and 1 gene.

1. alpha-D-Glucose 1-phosphate 1,6-phosphomutase, EC 5.4.2.2, 2.7.5.1
   Glucose-1-phosphate <=> D-glucose-6-phosphate  (cytosol)

2. D-glucose-6-phosphate aldose-ketose-isomerase, EC 5.3.1.9
   D-glucose-6-phosphate <=> D-fructose-6-phosphate  (cytosol)
   Genes: NZ_CP016278_1_2470790_2469285

3. beta-D-Glucose 6-phosphate ketol-isomerase, EC 5.3.1.9
   beta-D-Glucose 6-phosphate <=> D-fructose-6-phosphate  (cytosol)
   Genes: NZ_CP016278_1_2470790_2469285

4. alpha-D-Glucose 6-phosphate ketol-isomerase, EC 5.3.1.9
   D-glucose-6-phosphate <=> beta-D-Glucose 6-phosphate  (cytosol)
   Genes: NZ_CP016278_1_2470790_2469285

5. alpha-D-glucose 1,6-phosphomutase, EC 5.4.2.2, 2.7.5.1
   Glucose-1-phosphate <=> beta-D-Glucose 6-phosphate  (cytosol)

6. D-Ribose 1,5-phosphomutase, EC 5.4.2.2, 2.7.5.1
   Ribose 1-phosphate <=> ribose-5-phosphate  (cytosol)

7. alpha-D-Hexose 1-phosphate 1,6-phosphomutase, EC 5.4.2.2, 2.7.5.1
   alpha-D-Hexose 1-phosphate <=> alpha-D-Hexose 6-phosphate  (cytosol)

8. D-Ribose 1,5-phosphomutase, EC 5.4.2.2, 2.7.5.1
   Ribose 1-phosphate <=> alpha-D-Ribose 5-phosphate  (cytosol)

9. alpha-D-Glucose 6-phosphate ketol-isomerase, EC 5.3.1.9
   6-O-phosphonato-alpha-D-glucopyranose <=> 6-O-phosphonato-beta-D-fructofuranose  (cytosol)
   Genes: NZ_CP016278_1_2470790_2469285

Subsystem: starch biosynthesis